One subsystem of Path2Models BMID000000142056, a genome-scale metabolic model of Desulfovibrio piezophilus (strain DSM 21447 / JCM 15486 / C1TLV30): 16 reactions and 15 genes.
The model assigns no subsystems; reactions are grouped by the KEGG pathway of their KEGG reaction, so a group may be only a fragment of its pathway. Arrows are two-way because the pipeline did not curate directions.

reaction | equation | compartment | EC | gene rule | PMID
D-glycero-beta-D-manno-heptose-7-phosphate aldose-ketose-isomerase | sedoheptulose 7-phosphate(2-) ⇌ D-glycero-beta-D-manno-heptose 7-phosphate | intracellular | 5.3.1.28 | BN4_11398 or BN4_12057 | -
D-glycero-beta-D-manno-heptose 1,7-bisphosphate 7-phosphohydrolase | D-glycero-beta-D-manno-heptose 1,7-bisphosphate + H2O ⇌ D-glycero-beta-D-manno-heptose 1-phosphate + phosphate | intracellular | 3.1.3.82 | BN4_12075 or BN4_20437 | -
CMP-3-deoxy-D-manno-oct-2-ulosonate:(KDO)-lipid IVA 3-deoxy-D-manno-oct-2-ulosonate transferase | H(+) + CMP + (KDO)2-lipid IVA ⇌ (KDO)-lipid IVA + CMP-3-deoxy-D-manno-octulosonate | intracellular | 2.4.99.13 | BN4_20441 | -
CTP:3-deoxy-D-manno-octulosonate cytidylyltransferase | H(+) + diphosphate(3-) + CMP-3-deoxy-D-manno-octulosonate ⇌ CTP(3-) + 3-deoxy-D-manno-octulosonate | intracellular | 2.7.7.38 | BN4_20440 | -
3-Deoxy-D-manno-octulosonate-8-phosphate 8-phosphohydrolase | phosphate + 3-deoxy-D-manno-octulosonate ⇌ 8-phosphonato-3-deoxy-D-manno-oct-2-ulosonate(3-) + H2O | intracellular | 3.1.3.45 | BN4_10553 | -
phosphoenolpyruvate:D-arabinose-5-phosphate C-(1-carboxyvinyl)transferase (phosphate-hydrolysing, 2-carboxy-2-oxoethyl-forming) | D-arabinose 5-phosphate + H2O + phosphoenolpyruvate ⇌ 8-phosphonato-3-deoxy-D-manno-oct-2-ulosonate(3-) + phosphate | intracellular | 2.5.1.55, 4.1.2.16 | BN4_10554 | -
CMP-3-deoxy-D-manno-oct-2-ulosonate:lipid IVA 3-deoxy-D-manno-oct-2-ulosonate transferase | H(+) + (KDO)-lipid IVA + CMP ⇌ lipid IVA(4-) + CMP-3-deoxy-D-manno-octulosonate | intracellular | 2.4.99.12 | BN4_20441 | -
ATP:2,3,2',3'-tetrakis(3-hydroxytetradecanoyl)-D-glucosaminyl-beta-D-1,6-glucosaminyl-alpha-phosphate 4-O'-phosphotransferase | H(+) + lipid IVA(4-) + ADP ⇌ lipid A disaccharide + ATP | intracellular | 2.7.1.130 | BN4_12732 | -
UDP-2,3-bis(3-hydroxytetradecanoyl)glucosamine:2,3-bis-(3-hydroxytetradecanoyl)-alpha-D-glucosaminyl-1-phosphate 2,3-bis(3-hydroxytetradecanoyl)-glucosaminyltransferase | H(+) + lipid A disaccharide + UDP ⇌ UDP-2,3-bis(3-hydroxytetradecanoyl)-D-glucosamine(2-) + lipid X(2-) | intracellular | 2.4.1.182 | BN4_11044 | -
(3R)-3-hydroxymyristoyl-[acyl-carrier protein]:UDP-3-O-[(3R)-3-hydroxymyristoyl]-alpha-D-glucosamine N-acetyltransferase | UDP-2,3-bis(3-hydroxytetradecanoyl)-D-glucosamine(2-) + holo-[acyl-carrier protein] ⇌ (3R)-3-Hydroxytetradecanoyl-[acyl-carrier protein] + UDP-3-O-[(3R)-3-hydroxytetradecanoyl]-D-glucosamine(1-) | intracellular | 2.3.1.191 | BN4_10201 | -
(R)-3-Hydroxytetradecanoly-[acyl-carrier-protein]:UDP-N-acetyl-glucosamine 3-O-(3-hydroxytetradecanoyl)transferase | UDP-3-O-[(3R)-3-hydroxytetradecanoyl]-N-acetyl-alpha-D-glucosamine + holo-[acyl-carrier protein] ⇌ (3R)-3-Hydroxytetradecanoyl-[acyl-carrier protein] + UDP-N-acetyl-alpha-D-glucosamine(2-) | intracellular | 2.3.1.129 | BN4_10203 | -
UDP-3-O-[(3R)-3-hydroxymyristoyl]-N-acetylglucosamine amidohydrolase | H2O + UDP-3-O-[(3R)-3-hydroxytetradecanoyl]-N-acetyl-alpha-D-glucosamine ⇌ UDP-3-O-[(3R)-3-hydroxytetradecanoyl]-D-glucosamine(1-) + acetate | intracellular | 3.5.1.108 | BN4_10175 | -
ADP-D-glycero-D-manno-heptose 6-epimerase | ADP-D-glycero-D-manno-heptose(2-) ⇌ ADP-L-glycero-beta-D-manno-heptose | intracellular | 5.1.3.20 | BN4_11649 | -
ATP:D-glycero-alpha-D-manno-heptose 7-phosphate 1-phosphotransferase | H(+) + D-glycero-alpha-D-manno-heptose 1,7-bisphosphate + ADP ⇌ ATP + D-glycero-alpha-D-manno-heptose 7-phosphate | intracellular | 2.7.1.168 | BN4_12080 | -
D-glycero-alpha-D-manno-heptose 7-phosphate aldose-ketose-isomerase | sedoheptulose 7-phosphate(2-) ⇌ D-glycero-alpha-D-manno-heptose 7-phosphate | intracellular | 5.3.1.28 | BN4_11398 or BN4_12057 | -
D-glycero-alpha-D-manno-heptose 1,7-bisphosphate 7-phosphohydrolase | H2O + D-glycero-alpha-D-manno-heptose 1,7-bisphosphate ⇌ D-glycero-alpha-D-manno-heptose 1-phosphate + phosphate | intracellular | 3.1.3.83 | BN4_12075 or BN4_20437 | -

Genes: BN4_20440, BN4_10553, BN4_12732, BN4_11044, BN4_11398, BN4_12057, BN4_12075, BN4_20437, BN4_20441, BN4_11649, BN4_10554, BN4_10201, BN4_10175, BN4_10203, BN4_12080

Subsystem: Lipopolysaccharide biosynthesis